Phenylalanine, tyrosine and tryptophan biosynthesis - Vogesella sp. LIG4
KEGG pathway vol00400
Organism: Vogesella sp. LIG4
Projected from a reference pathway through KEGG orthologs, so not all of it need apply to this organism.
Only part of this genome's gene assignments is listed here.
Class: Metabolism > Amino acid metabolism

[Reactions]
* Chorismate => Anthranilate. Chorismate + Ammonia <=> Anthranilate + Pyruvate + H2O (R00985, EC 4.1.3.27). Catalysed by anthranilate synthase component II: PSELUDRAFT_3255.
* Chorismate => Anthranilate. Chorismate + L-Glutamine <=> Anthranilate + Pyruvate + L-Glutamate (R00986, EC 4.1.3.27). Catalysed by anthranilate synthase component II: PSELUDRAFT_3255.
